One subsystem of Stanieria-Cyanosphaera (paromita98/RECONSTRUCTION-OF-GENOME-SCALE-METABOLIC-MODEL), a genome-scale metabolic model of Stanieria cyanosphaera: 33 reactions.

1. Butanoate:CoA ligase (AMP-forming), EC 6.2.1.3
   ATP + CoA + Butyrate -> PPi + H+ + AMP + Butyryl-CoA  (cytosol)

2. Palmitate:CoA ligase (AMP-forming), EC 6.2.1.3
   ATP + CoA + Palmitate -> PPi + H+ + AMP + Palmitoyl-CoA  (cytosol)

3. FACOAL140(ISO), EC 6.2.1.3
   ATP + CoA + fa1 -> PPi + AMP + fa1coa  (cytosol)

4. FACOAL150(anteiso), EC 6.2.1.3
   ATP + CoA + fa4 -> PPi + AMP + fa4coa  (cytosol)

5. FACOAL150(ISO), EC 6.2.1.3
   ATP + CoA + fa3 -> PPi + AMP + fa3coa  (cytosol)

6. FACOAL160(ISO), EC 6.2.1.3
   ATP + CoA + fa6 -> PPi + AMP + fa6coa  (cytosol)

7. FACOAL170(anteiso), EC 6.2.1.3
   ATP + CoA + fa12 -> PPi + AMP + fa12coa  (cytosol)

8. FACOAL170(ISO), EC 6.2.1.3
   ATP + CoA + fa11 -> PPi + AMP + fa11coa  (cytosol)

9. acyl-coenzyme A ligase, EC 6.2.1.3
   ATP + CoA + Myristic acid -> PPi + H+ + AMP + Myristoyl-CoA  (cytosol)

10. fatty-acid-CoA ligase (decanoate transport via vectoral Co-A coupling), EC 6.2.1.3
   ATP [cytosol] + CoA [cytosol] + H+ [extracellular space] + Decanoate [extracellular space] -> PPi [cytosol] + 2 H+ [cytosol] + AMP [cytosol] + Decanoyl-CoA [cytosol]

11. fatty-acid-CoA ligase (dodecanoate transport via vectoral Co-A coupling), EC 6.2.1.3
   ATP [cytosol] + CoA [cytosol] + H+ [extracellular space] + ddca [extracellular space] -> PPi [cytosol] + 2 H+ [cytosol] + AMP [cytosol] + Lauroyl-CoA [cytosol]

12. fatty-acid-CoA ligase (tetradecanoate transport via vectoral Co-A coupling), EC 6.2.1.3
   ATP [cytosol] + CoA [cytosol] + H+ [extracellular space] + Myristic acid [extracellular space] -> PPi [cytosol] + 2 H+ [cytosol] + AMP [cytosol] + Myristoyl-CoA [cytosol]

13. fatty-acid-CoA ligase (tetradecenoate transport via vectoral Co-A coupling), EC 6.2.1.3
   ATP [cytosol] + CoA [cytosol] + H+ [extracellular space] + tetradecenoate [extracellular space] -> PPi [cytosol] + H+ [cytosol] + AMP [cytosol] + Tetradecenoyl-CoA [cytosol]

14. fatty-acid-CoA ligase (hexadecanoate transport via vectoral Co-A coupling), EC 6.2.1.3
   ATP [cytosol] + CoA [cytosol] + H+ [extracellular space] + Palmitate [extracellular space] -> PPi [cytosol] + 2 H+ [cytosol] + AMP [cytosol] + Palmitoyl-CoA [cytosol]

15. fatty-acid-CoA ligase (hexadecenoate transport via vectoral Co-A coupling), EC 6.2.1.3
   ATP [cytosol] + CoA [cytosol] + H+ [extracellular space] + hexadecenoate [extracellular space] -> PPi [cytosol] + H+ [cytosol] + AMP [cytosol] + Hexadecenoyl-CoA [cytosol]

16. fatty-acid-CoA ligase (octadecanoate transport via vectoral Co-A coupling), EC 6.2.1.3
   ATP [cytosol] + CoA [cytosol] + H+ [extracellular space] + ocdca [extracellular space] -> PPi [cytosol] + 2 H+ [cytosol] + AMP [cytosol] + strcoa [cytosol]

17. fatty-acid-CoA ligase (octadecenoate transport via vectoral Co-A coupling), EC 6.2.1.3
   ATP [cytosol] + CoA [cytosol] + H+ [extracellular space] + octadecenoate [extracellular space] -> PPi [cytosol] + H+ [cytosol] + AMP [cytosol] + Octadecenoyl-CoA [cytosol]

18. fatty-acid-CoA ligase (hexanoate transport via vectoral Co-A coupling), EC 6.2.1.3
   ATP [cytosol] + CoA [cytosol] + H+ [extracellular space] + Hexanoate [extracellular space] -> PPi [cytosol] + 2 H+ [cytosol] + AMP [cytosol] + Hexanoyl-CoA [cytosol]

19. fatty-acid-CoA ligase (octanoate transport via vectoral Co-A coupling), EC 6.2.1.3
   ATP [cytosol] + CoA [cytosol] + H+ [extracellular space] + octanoate [extracellular space] -> PPi [cytosol] + 2 H+ [cytosol] + AMP [cytosol] + Octanoyl-CoA [cytosol]

20. octanoyl-CoA ligase, EC 6.2.1.3
   ATP + CoA + octanoate -> PPi + H+ + AMP + Octanoyl-CoA  (cytosol)

21. fatty-acid--CoA ligase (octadecynoate), EC 6.2.1.3
   ATP + CoA + octadecynoate -> PPi + AMP + Octadecynoyl-CoA  (cytosol)

22. acyl-coenzyme A ligase, EC 6.2.1.3
   ATP + CoA + ocdca -> PPi + H+ + AMP + strcoa  (cytosol)

23. acyl-coenzyme A ligase, EC 6.2.1.3
   ATP + CoA + ddca -> PPi + H+ + AMP + Lauroyl-CoA  (cytosol)

24. fatty-acid--CoA ligase (decanoate), peroxisomal, EC 6.2.1.3
   ATP + CoA + Decanoate -> PPi + H+ + AMP + Decanoyl-CoA  (cytosol)

25. fatty-acid--CoA ligase (Iso-C16:1), EC 6.2.1.3
   ATP + CoA + Fatty acid (Iso-C16:1) <-> PPi + H+ + AMP + Iso-C16:1 CoA  (cytosol)

26. fatty-acid--CoA ligase (anteiso-C17:1), EC 6.2.1.3
   ATP + CoA + Fatty acid (Anteiso-C17:1) <-> PPi + H+ + AMP + Anteiso-C17:1 CoA  (cytosol)

27. fatty-acid--CoA ligase (Iso-C17:1), EC 6.2.1.3
   ATP + CoA + Fatty acid (Iso-C17:1) <-> PPi + H+ + AMP + Iso-C17:1 CoA  (cytosol)

28. fatty-acid--CoA ligase (Iso-C14:0), EC 6.2.1.3
   ATP + CoA + fa1 -> PPi + AMP + Iso-C14:0 CoA  (cytosol)

29. fatty-acid--CoA ligase (anteiso-C15:0), EC 6.2.1.3
   ATP + CoA + fa4 -> PPi + AMP + Anteiso-C15:0 CoA  (cytosol)

30. fatty-acid--CoA ligase (Iso-C15:0), EC 6.2.1.3
   ATP + CoA + fa3 -> PPi + AMP + Iso-C15:0 CoA  (cytosol)

31. fatty-acid--CoA ligase (Iso-C16:0), EC 6.2.1.3
   ATP + CoA + fa6 -> PPi + AMP + Iso-C16:0 CoA  (cytosol)

32. fatty-acid--CoA ligase (Iso-C17:0), EC 6.2.1.3
   ATP + CoA + fa11 -> PPi + AMP + Iso-C17:0 CoA  (cytosol)

33. acyl coa transferase (c18:1(c9)), EC 6.2.1.3
   ATP + CoA + Oleate -> PPi + H+ + AMP + cis-octadec-9-enoyl-coa  (cytosol)

Subsystem: long-chain fatty acid activation